Fatty acid biosynthesis in Blautia producta
Subsystem of 33035.0 (lanl/friendlyNets), a genome-scale metabolic model of Blautia producta. It holds 24 reactions and 13 genes.
The model file names no subsystems; reactions are grouped by the subsystem or pathway that their identifiers have in BiGG, VMH, KEGG or MetaCyc, so a group may be only a fragment of its pathway.

1. (3R)-3-Hydroxybutanoyl-[acyl-carrier-protein] hydro-lyase (rxn05334_c0), EC 2.3.1.85, 2.3.1.86, 4.2.1.58
   (R)-3-Hydroxyoctanoyl-[acyl-carrier protein] ⇌ (2E)-Octenoyl-[acp] + H2O  (cytosol)
   Genes: WP_018596565.1

2. (3R)-3-Hydroxybutanoyl-[acyl-carrier-protein] hydro-lyase (rxn05329_c0), EC 4.2.1.58
   (R)-3-Hydroxybutanoyl-[acyl-carrier protein] ⇌ But-2-enoyl-[acyl-carrier protein] + H2O  (cytosol)
   Genes: WP_018596565.1

3. (3R)-3-Hydroxypalmitoyl-[acyl-carrier-protein] hydro-lyase (rxn05335_c0), EC 2.3.1.85, 2.3.1.86, 4.2.1.59
   HMA ⇌ (2E)-Tetradecenoyl-[acp] + H2O  (cytosol)
   Genes: WP_018596565.1

4. (3R)-3-Hydroxypalmitoyl-[acyl-carrier-protein]:NADP+ oxidoreductase (rxn05336_c0), EC 1.1.1.100, 2.3.1.85, 2.3.1.86
   R-3-hydroxypalmitoyl-acyl-carrierprotein- + NADP ⇌ 3-oxohexadecanoyl-acp + NADPH  (cytosol)
   Genes: WP_018596568.1

5. (3R)-3-Hydroxydodecanoyl-[acyl-carrier-protein]:NADP+ oxidoreductase (rxn05340_c0), EC 1.1.1.100, 2.3.1.85, 2.3.1.86
   D-3-Hydroxydodecanoyl-[acp] + NADP ⇌ NADPH + 3-oxododecanoyl-acp  (cytosol)
   Genes: WP_018596568.1

6. (3R)-3-Hydroxydecanoyl-[acyl-carrier-protein]:NADP+ oxidoreductase (rxn05338_c0), EC 1.1.1.100, 2.3.1.85, 2.3.1.86
   (R)-3-Hydroxydecanoyl-[acyl-carrier protein] + NADP ⇌ 3-oxodecanoyl-acp + NADPH + H+  (cytosol)
   Genes: WP_018596568.1

7. (3R)-3-Hydroxyhexanoyl-[acyl-carrier-protein]:NADP+ oxidoreductase (rxn05337_c0), EC 1.1.1.100, 2.3.1.85, 2.3.1.86
   D-3-Hydroxyhexanoyl-[acp] + NADP ⇌ NADPH + 3-Oxohexanoyl-[acp]  (cytosol)
   Genes: WP_018596568.1

8. (3R)-3-Hydroxybutanoyl-[acyl-carrier-protein] hydro-lyase (rxn05330_c0), EC 2.3.1.85, 2.3.1.86, 4.2.1.58
   D-3-Hydroxyhexanoyl-[acp] ⇌ (2E)-Hexenoyl-[acp] + H2O  (cytosol)
   Genes: WP_018596565.1

9. (3R)-3-Hydroxybutanoyl-[acyl-carrier protein]:NADP+ oxidoreductase (rxn05339_c0), EC 1.1.1.100, 2.3.1.85, 2.3.1.86
   NADP + (R)-3-Hydroxybutanoyl-[acyl-carrier protein] ⇌ NADPH + Acetoacetyl-ACP  (cytosol)
   Genes: WP_018596568.1

10. Palmitate:CoA ligase (AMP-forming) (rxn00947_c0), EC 6.2.1.3
   ATP + CoA + Palmitate → Palmitoyl-CoA + PPi + AMP + H+  (cytosol)
   Genes: WP_130181999.1 or WP_130180842.1

11. (3R)-3-Hydroxytetradecanoyl-[acyl-carrier-protein]:NADP+ oxidoreductase (rxn05342_c0), EC 1.1.1.100, 2.3.1.85, 2.3.1.86
   NADP + HMA ⇌ NADPH + 3-oxotetradecanoyl-acp  (cytosol)
   Genes: WP_018596568.1

12. (3R)-3-Hydroxybutanoyl-[acyl-carrier-protein] hydro-lyase (rxn05331_c0), EC 2.3.1.85, 2.3.1.86, 4.2.1.58
   D-3-Hydroxydodecanoyl-[acp] ⇌ (2E)-Dodecenoyl-[acp] + H2O  (cytosol)
   Genes: WP_018596565.1

13. Acetyl-CoA:carbon-dioxide ligase (ADP-forming) (rxn00533_c0), EC 6.4.1.2
   ATP + Acetyl-CoA + H2CO3 → ADP + Phosphate + H+ + Malonyl-CoA  (cytosol)
   Genes: WP_130181986.1 or WP_130182347.1 or WP_130181986.1 or WP_130181984.1

14. Malonyl-CoA:[acyl-carrier-protein] S-malonyltransferase (rxn05465_c0), EC 2.3.1.39, 2.3.1.85, 2.3.1.86
   H+ + Malonyl-CoA + ACP ⇌ CoA + Malonyl-acyl-carrierprotein-  (cytosol)
   Genes: WP_029470013.1 or WP_130182352.1 or WP_018597463.1 or WP_130182351.1

15. butyryl-[acyl-carrier protein]:malonyl-[acyl-carrier-protein] C-acyltransferase (decarboxylating) (rxn05346_c0), EC 2.3.1.179, 2.3.1.180, 2.3.1.41
   Butyryl-ACP + Malonyl-acyl-carrierprotein- → 3-Oxohexanoyl-[acp] + CO2 + ACP  (cytosol)
   Genes: WP_130182350.1

16. acetyl-CoA:[acyl-carrier-protein] S-acetyltransferase (rxn05349_c0), EC 2.3.1.179, 2.3.1.180, 2.3.1.38
   Acetyl-CoA + ACP ⇌ CoA + Acetyl-ACP  (cytosol)
   Genes: WP_029470013.1 or WP_130182352.1 or WP_018597463.1

17. Acyl-[acyl-carrier-protein]:malonyl-[acyl-carrier-protein] C-acyltransferase (decarboxylating) (rxn05347_c0), EC 2.3.1.179, 2.3.1.180, 2.3.1.41
   Acetyl-ACP + Malonyl-acyl-carrierprotein- → CO2 + Acetoacetyl-ACP + ACP  (cytosol)
   Genes: WP_130182350.1

18. hexanoyl-[acyl-carrier protein]:malonyl-[acyl-carrier-protein] C-acyltransferase (decarboxylating) (rxn05350_c0), EC 2.3.1.179, 2.3.1.180, 2.3.1.41
   Hexanoyl-ACP + H+ + Malonyl-acyl-carrierprotein- → 3-oxooctanoyl-acp + CO2 + ACP  (cytosol)
   Genes: WP_130182350.1

19. (3R)-3-Hydroxyoctanoyl-[acyl-carrier-protein]:NADP+ oxidoreductase (rxn05341_c0), EC 1.1.1.100, 2.3.1.85, 2.3.1.86
   NADP + (R)-3-Hydroxyoctanoyl-[acyl-carrier protein] ⇌ NADPH + H+ + 3-oxooctanoyl-acp  (cytosol)
   Genes: WP_018596568.1

20. FabH (rxn08766_c0), EC 2.3.1.180
   Acetyl-CoA + Malonyl-acyl-carrierprotein- → Acetoacetyl-ACP + CoA + CO2  (cytosol)
   Genes: WP_029469646.1

21. Decanoyl-[acyl-carrier protein]:malonyl-[acyl-carrier-protein] C-acyltransferase (decarboxylating) (rxn05348_c0), EC 2.3.1.179, 2.3.1.180, 2.3.1.41
   Decanoyl-ACP + Malonyl-acyl-carrierprotein- → 3-oxododecanoyl-acp + CO2 + ACP  (cytosol)
   Genes: WP_130182350.1

22. dodecanoyl-[acyl-carrier-protein]:malonyl-[acyl-carrier-protein] C-acyltransferase (decarboxylating) (rxn05345_c0), EC 2.3.1.179, 2.3.1.180, 2.3.1.41
   Dodecanoyl-ACP + Malonyl-acyl-carrierprotein- → 3-oxotetradecanoyl-acp + CO2 + ACP  (cytosol)
   Genes: WP_130182350.1

23. Tetradecanoyl-[acyl-carrier protein]:malonyl-[acyl-carrier-protein] C-acyltransferase (decarboxylating) (rxn05344_c0), EC 2.3.1.179, 2.3.1.180, 2.3.1.41
   Myristoyl-ACP + Malonyl-acyl-carrierprotein- → CO2 + 3-oxohexadecanoyl-acp + ACP  (cytosol)
   Genes: WP_130182350.1

24. Octanoyl-[acyl-carrier protein]:malonyl-[acyl-carrier-protein] C-acyltransferase (decarboxylating) (rxn05343_c0), EC 2.3.1.179, 2.3.1.180, 2.3.1.41
   Octanoyl-ACP + Malonyl-acyl-carrierprotein- → CO2 + 3-oxodecanoyl-acp + ACP  (cytosol)
   Genes: WP_130182350.1